Caulo_base (Unsaif/metabolic_modelling_advancements), a genome-scale metabolic model of an organism or community that the file does not name: subsystems with one or two reactions
The model file names no subsystems; reactions are grouped by the subsystem or pathway that their identifiers have in BiGG, VMH, KEGG or MetaCyc, so a group may be only a fragment of its pathway.

Benzoate degradation
- CoA + 3-Oxoadipyl-CoA -> Acetyl-CoA + Succinyl-CoA in the cytosol. 3-oxoadipyl-CoA thiolase (EC 2.3.1.174), encoded by YP_002515917.1 or YP_002516541.1 or YP_002517863.1.

Urea cycle and metabolism of amino groups
- 4-Aminobutanal + H2O + NADP+ -> 4-Aminobutanoate + 2 H+ + NADPH in the cytosol. 4-Aminobutyraldehyde:NAD+ oxidoreductase (EC 1.2.1.3), encoded by YP_002519068.1.

Nucleotide Metabolism
- AMP + Inorganic triphosphate <-> ADP + Diphosphate in the cytosol. Adenylate kinase (Inorganic triphosphate) (EC 2.7.4.3), encoded by YP_002516700.1.
- ATP + Ammonium + UTP -> ADP + CTP + 2 H+ + Phosphate in the cytosol. CTP synthase  NH3 (EC 6.3.4.2), encoded by YP_002517164.1.

Nucleotides
- DAMP + DATP <-> 2 DADP in the cytosol. Adenylate kinase (d form), encoded by YP_002516700.1.
- ATP + H+ + Sulfate -> Adenosine 5'-phosphosulfate + Diphosphate in the cytosol. Sulfate adenylyltransferase (EC 2.7.7.4), encoded by YP_002516922.1 and YP_002516923.1.

Coenzymes and prosthetic groups
- 5-amino-1-(5-phospho-D-ribosyl)imidazole + H2O -> 4-Amino-5-hydroxymethyl-2-methylpyrimidine + Glycolaldehyde + 0.5 O2 + Phosphate in the cytosol. 4 amino 5 hydroxymethyl 2 methylpyrimidine synthetase, encoded by YP_002517482.1.

Purine metabolism (De novo)
- 5-amino-1-(5-phospho-D-ribosyl)imidazole + ATP + CO2 + H2O -> 5-amino-1-(5-phospho-D-ribosyl)imidazole-4-carboxylate + ADP + 2 H+ + Phosphate in the cytosol. Phosphoribosylaminoimidazole carboxylase  ATP dependent, encoded by YP_002518765.1 and YP_002518766.3.

IMP Biosynthesis
- 5-amino-1-(5-phospho-D-ribosyl)imidazole + CO2 <-> 5-amino-1-(5-phospho-D-ribosyl)imidazole-4-carboxylate + H+ in the cytosol. Phosphoribosylaminoimidazole carboxylase (EC 4.1.1.21), encoded by YP_002518765.1 and YP_002518766.3.

Stickland Reaction
- 2-Oxoglutarate + D-Alanine <-> D-Glutamate + Pyruvate in the cytosol. D-alanine transaminase (EC 2.6.1.21), encoded by YP_002517191.1.

Glycerolipid metabolism
- D-Glyceraldehyde + H+ + NADPH -> Glycerol + NADP+ in the cytosol. Alcohol dehydrogenase  glycerol  NADP (EC 1.1.1.72), encoded by YP_002518097.1 or YP_002519150.1.
- D-Glyceraldehyde + H2O + NAD+ -> (R)-Glycerate + 2 H+ + NADH in the cytosol. D-Glyceraldehyde dehydrogenase (EC 1.2.1.3), encoded by YP_002519068.1.

Redox Metabolism
- Hydrogen peroxide + Methanol -> Formaldehyde + 2 H2O in the cytosol. Peroxidase (multiple substrates) (EC 1.11.1.7), encoded by YP_002518511.1.
- Formaldehyde + H2O + NAD+ -> Formate + 2 H+ + NADH in the cytosol. Aldehyde dehydrogenase  formaldehyde  NAD (EC 1.2.1.46), encoded by YP_002518302.1.

Alternate Carbon and Nitrogen source, Amines and Polyamines Metabolism
- Betaine aldehyde + H2O + NADP+ -> Glycine betaine + 2 H+ + NADPH in the cytosol. Betaine-aldehyde dehydrogenase (EC 1.2.1.8), no gene assigned.
- H2O + Choline sulfate -> Choline + H+ + Sulfate in the cytosol. CHOLINE-SULFATASE-RXN (EC 3.1.6.6), encoded by YP_002516603.1.

Starch and sucrose metabolism
- H2O + Cellobiose -> 2 D-Glucose in the cytosol. Beta-glucosidase (EC 3.2.1.74), encoded by YP_002516392.1 or YP_002518522.1.
- H2O + Maltose -> 2 D-Glucose in the cytosol. Alpha glucosidase (EC 3.2.1.20), encoded by YP_002517741.1.

Purine metabolism
- ATP + Deoxyguanosine -> ADP + DGMP + H+ in the cytosol. Deoxyguanosine kinase (EC 2.7.1.113, 2.7.1.145, 2.7.1.74), no gene assigned.
- Guanosine + H2O -> Guanine + D-Ribose in the cytosol. Gnnuc (EC 3.2.2.8), encoded by YP_002518071.1.

Riboflavin metabolism
- GTP + 3 H2O -> Formate + 2 H+ + Diphosphate + 2 5 Diamino 6 hydroxy 4 5 phosphoribosylamino pyrimidine in the cytosol. GTP cyclohydrolase II, encoded by YP_002516304.1.
- H+ + H2O + 2 5 Diamino 6 hydroxy 4 5 phosphoribosylamino pyrimidine -> 5-Amino-6-(5'-phosphoribosylamino)uracil + Ammonium in the cytosol. Diaminohydroxyphosphoribosylaminopyrimidine deaminase, encoded by YP_002516302.1.

Tetrahydrobiopterin
- H+ + NADH + 6,7-Dihydrobiopterin -> NAD+ + Tetrahydrobiopterin in the cytosol. 6,7-dihydropteridine reductase (EC 1.5.1.34), encoded by YP_002516889.1.

Methane metabolism
- Formate + NAD+ -> CO2 + NADH in the cytosol. Formate dehydrogenase (EC 1.2.1.2), encoded by YP_002516673.2 and YP_002516674.1.

Glycolysis
- FAD [cytosol] + D-Gluconate [periplasm] <-> FADH2 [cytosol] + 2-Dehydro-D-gluconate [periplasm]. GADktpp (EC 1.1.99.3), encoded by YP_002516517.1 and YP_002517079.1.

Galactose metabolism
- Alpha-D-Galactose 1-phosphate + H+ + UTP <-> Diphosphate + UDPgalactose in the cytosol. Galactose 1 phosphate uridylyltransferase (EC 2.7.7.64), no gene assigned.

Membrane Metabolism
- 5 L Glutamyl L alanine -> L-Alanine + 5-Oxoproline in the cytosol. GGLUCT2, no gene assigned.

Glucan Metabolism
- 3 H2O + Beta-1,3/1,4-glucan (Barley, n=4, Glc beta1->3,4 Glc) -> 4 D-Glucose in the cytosol. Glucan hydrolysis by beta-1,4- and beta-1,3 glucosidase, encoded by YP_002515759.1 or YP_002516392.1 or YP_002518522.1.
- 5 H2O + Beta-1,3/1,4-glucan (Barley, n=6, Glc beta1->3,4 Glc) -> 6 D-Glucose in the cytosol. Glucan hydrolysis by beta-1,4- and beta-1,3 glucosidase, encoded by YP_002515759.1 or YP_002516392.1 or YP_002518522.1.

Calvin cycle/Pentose phosphate pathway
- (R)-S-Lactoylglutathione <-> Reduced glutathione + Methylglyoxal in the cytosol. Glyoxalase I; Ni-dependent (EC 4.4.1.5), encoded by YP_002516748.2.

Glutathione metabolism
- 2 Reduced glutathione + Hydrogen peroxide -> Oxidized glutathione + 2 H2O in the cytosol. Glutathione peridoxase (EC 1.11.1.9), encoded by YP_002517177.1.
- ATP + 2 H2O + 5-Oxoproline -> ADP + L-Glutamate + H+ + Phosphate in the cytosol. 5-Oxoproline amidohydrolase (ATP-hydrolysing) (ir) (EC 3.5.2.9), encoded by YP_002517827.2.

Laminarine Metabolism
- H2O + Laminaribiose -> 2 D-Glucose in the cytosol. Laminaribiase, encoded by YP_002516392.1 or YP_002518522.1.
- 14 H2O + Laminarin (n=30 repeat units, beta -1,3 glc) -> 15 Laminaribiose in the extracellular space. Laminarinase (extracellular), encoded by YP_002515759.1.

1 2 Propanediol Catabolism
- CoA + NAD+ + Propanal <-> H+ + NADH + Propanoyl-CoA in the cytosol. Methylmalonate-semialdehyde dehydrogenase (propanol) (EC 1.2.1.87), encoded by YP_002516733.1.

Inositol Metabolism
- CoA + Malonate semialdehyde + NAD+ -> Acetyl-CoA + CO2 + NADH in the cytosol. Methylmalonate-semialdehyde dehydrogenase (malonic semialdehyde) (EC 1.2.1.27), encoded by YP_002516733.1.

Other
- H+ + Ammonia <-> Ammonium in the cytosol. Ammomnium proton dissociation, spontaneous (no gene).

Biomass and maintenance functions
- ATP + H2O -> ADP + H+ + Phosphate in the cytosol. Nucleoside-triphosphatase (ATP) (EC 3.6.4.9), encoded by YP_002515385.1 or YP_002518706.1.
- ATP + H2O -> ADP + H+ + Phosphate in the cytosol. ATP maintenance requirement (EC 3.6.1.15, 3.6.1.3, 3.6.1.5), spontaneous (no gene).

Gluconeogenesis
- H+ + Pyruvate + Lipoamide -> CO2 + S-Acetyldihydrolipoamide in the cytosol. Pyruvate dehydrogenase (lipoamide) (EC 1.2.4.1), encoded by YP_002517178.1.
- CoA + S-Acetyldihydrolipoamide <-> Acetyl-CoA + Dihydrolipoamide in the cytosol. Pyruvate dehydrogenase (dihydrolipoamide) reversible (EC 2.3.1.12), no gene assigned.

Homogentisate Pathway
- O2 + L-Phenylalanine + Tetrahydrobiopterin -> H2O + L-Tyrosine + 6,7-Dihydrobiopterin in the cytosol. L-Phenylalanine,tetrahydrobiopterin:oxygen oxidoreductase (4-hydroxylating) Phenylalanine, tyrosine and tryptophan biosynthesis EC:1.14.16.1, encoded by YP_002517057.1.

Propanoate metabolism
- ATP + Bicarbonate + Propanoyl-CoA -> ADP + H+ + (S)-Methylmalonyl-CoA + Phosphate in the cytosol. Propionyl-CoA carboxylase (EC 6.4.1.3), encoded by YP_002517427.1.

Respiration
- ATP + Diphosphate -> ADP + Inorganic triphosphate in the cytosol. Polyphosphate kinase, encoded by YP_002517155.4 or YP_002518902.1.
- ATP + Phosphate -> ADP + Diphosphate in the cytosol. Polyphosphate kinase, encoded by YP_002518902.1.

Nucleotides and nucleic acids
- ATP + N2-Formyl-N1-(5-phospho-D-ribosyl)glycinamide + L-Glutamine + H2O -> ADP + 2-(Formamido)-N1-(5-phospho-D-ribosyl)acetamidine + L-Glutamate + 2 H+ + Phosphate in the cytosol. Phosphoribosylformylglycinamidine synthase (EC 6.3.5.3), encoded by YP_002517950.1 and YP_002517956.1 and YP_002517959.1.
- 2 H2O + O2 + Urate -> Allantoin + CO2 + Hydrogen peroxide in the cytosol. Uricase (EC 1.7.3.3), encoded by YP_002518062.1 or YP_002518076.1.

Vitamin B6 metabolism
- O2 + Pyridoxine -> Hydrogen peroxide + Pyridoxal in the cytosol. Pyridoxine oxidase (EC 1.4.3.5), encoded by YP_002516339.1 or YP_002517416.1.

Alternate Carbon source
- H2O + Raffinose -> D-Fructose + Melibiose in the periplasm. Raffinose hydrolase (EC 3.2.1.26), no gene assigned.

Secondary transporters
- H+ [extracellular space] + D-Sorbitol [extracellular space] -> H+ [cytosol] + D-Sorbitol [cytosol]. D sorbitol transport in via proton symport, encoded by YP_002517195.1.

Alanine, aspartate and glutamate metabolism
- Pyruvate + L-Serine <-> L-Alanine + Hydroxypyruvate in the cytosol. Serine-pyruvate aminotransferase (EC 2.6.1.51), no gene assigned.

Oxidoreduction of electron transfer metabolites
- H+ + NADPH + Succinyl-CoA <-> CoA + NADP+ + Succinic semialdehyde in the cytosol. Succinyl-coA reductase (NADPH) (EC 1.2.1.76), encoded by YP_002518615.1.

SUCC transport
- ATP [cytosol] + H2O [cytosol] + Succinate [extracellular space] -> ADP [cytosol] + H+ [cytosol] + Phosphate [cytosol] + Succinate [cytosol]. Succinate transport via ABC system, encoded by YP_002516886.1.

SUC transport
- ATP [cytosol] + H2O [cytosol] + Sucrose [extracellular space] -> ADP [cytosol] + H+ [cytosol] + Phosphate [cytosol] + Sucrose [cytosol]. Sucrose transport in via ABC transport, no gene assigned.

Lipopolysaccharide biosynthesis
- DTDP-L-rhamnose + NADP+ <-> DTDP-4-dehydro-6-deoxy-L-mannose + H+ + NADPH in the cytosol. DTDP-4-dehydrorhamnose reductase (EC 1.1.1.133), no gene assigned.

Cofactor and Prosthetic Group Metabolism
- Hydrogen peroxide + Reduced thioredoxin -> 2 H2O + Oxidized thioredoxin in the cytosol. Hydrogen peroxide reductase (thioredoxin) (EC 1.11.1.16), encoded by YP_002517320.1 and YP_002519026.2.

Tryptophan metabolism
- 2-Oxoglutarate + L-Tryptophan <-> L-Glutamate + Indolepyruvate in the cytosol. Tryptophan transaminase (EC 2.6.1.27), encoded by YP_002518588.1.